EMBL GEMs Variovorax paradoxus EPS: Glycerophospholipid metabolism (part 1 of 2)
Organism: Variovorax paradoxus EPS
187 reactions and 29 genes.
The model file names no subsystems; reactions are grouped by the subsystem or pathway that their identifiers have in BiGG, VMH, KEGG or MetaCyc, so a group may be only a fragment of its pathway.

reaction | equation | compartment | EC | gene rule | PMID
Acyl-(acyl carrier protein):phosphate acyltransferase (C12:0) | Dodecanoyl-ACP (n-C12:0ACP) + H+ + Phosphate -> Acyl carrier protein + Dodecanoly-phosphate (n-C12:0) | cytosol | - | WP_007830471.1 and WP_080559364.1 | -
Acyl-phosphate:glycerol-3-phosphate acyltransferase (C12:0) | Dodecanoly-phosphate (n-C12:0) + Glycerol 3-phosphate -> 1-dodecanoyl-sn-glycerol 3-phosphate + H+ + Phosphate | cytosol | - | WP_013542746.1 | -
1-tetradecanoyl-sn-glycerol 3-phosphate O-acyltransferase (n-C12:0) | 1-dodecanoyl-sn-glycerol 3-phosphate + Dodecanoyl-ACP (n-C12:0ACP) -> Acyl carrier protein + 1,2-didodecanoyl-sn-glycerol 3-phosphate | cytosol | 2.3.1.51 | WP_013543577.1 or WP_013543747.1 | -
CDP-diacylglycerol synthetase (n-C12:0) | CTP + H+ + 1,2-didodecanoyl-sn-glycerol 3-phosphate -> CDP-1,2-didodecanoylglycerol + Diphosphate | cytosol | 2.7.7.41 | WP_013541735.1 or WP_013543649.1 | -
Phosphatidylglycerol synthase (n-C12:0) | CDP-1,2-didodecanoylglycerol + Glycerol 3-phosphate -> CMP + H+ + Phosphatidylglycerophosphate (didodecanoyl, n-C12:0) | cytosol | 2.7.8.5 | WP_013540407.1 | -
Phosphatidylglycerol phosphate phosphatase (n-C14:0) | H2O + Phosphatidylglycerophosphate (didodecanoyl, n-C12:0) -> Phosphatidylglycerol (didodecanoyl, n-C12:0) + Phosphate | cytosol | 3.1.3.27 | WP_041942749.1 | -
Phosphatidylserine syntase (n-C12:0) | CDP-1,2-didodecanoylglycerol + L-Serine -> CMP + H+ + Phosphatidylserine (didodecanoyl, n-C12:0) | cytosol | 2.7.8.8 | WP_013540986.1 | -
Phosphatidylserine decarboxylase (n-C12:0) | H+ + Phosphatidylserine (didodecanoyl, n-C12:0) -> CO2 + Phosphatidylethanolamine (didodecanoyl, n-C12:0) | cytosol | 4.1.1.65 | WP_041942837.1 | -
Phosphatidate phosphatase (n-C12:0) | H2O + 1,2-didodecanoyl-sn-glycerol 3-phosphate -> 1,2-Diacyl-sn-glycerol (didodecanoyl, n-C12:0) + Phosphate | cytosol | - | - | -
Diacylglycerol kinase (n-C12:0) | 1,2-Diacyl-sn-glycerol (didodecanoyl, n-C12:0) + ATP -> ADP + H+ + 1,2-didodecanoyl-sn-glycerol 3-phosphate | cytosol | - | WP_013540977.1 | -
Acylphosphatase (C12:0) | Dodecanoly-phosphate (n-C12:0) + H2O -> Dodecanoate (n-C12:0) + 2 H+ + Phosphate | cytosol | - | WP_013543704.1 | -
2-acyl-glycerophospho-ethanolamine acyltransferase (n-C12:0) | 2-Acyl-sn-glycero-3-phosphoethanolamine (n-C12:0) + ATP + Dodecanoate (n-C12:0) -> AMP + Phosphatidylethanolamine (didodecanoyl, n-C12:0) + Diphosphate | cytosol | - | WP_013544142.1 or WP_080559456.1 | -
2-acyl-glycerophospho-glycerol acyltransferase (n-C12:0) | 2-Acyl-sn-glycero-3-phosphoglycerol (n-C12:0) + ATP + Dodecanoate (n-C12:0) -> AMP + Phosphatidylglycerol (didodecanoyl, n-C12:0) + Diphosphate | cytosol | - | WP_013544142.1 or WP_080559456.1 | -
Acyl-(acyl carrier protein):phosphate acyltransferase (C14:0) | H+ + Myristoyl-ACP (n-C14:0ACP) + Phosphate -> Acyl carrier protein + Tetradecanoyl-phosphate (n-C14:0) | cytosol | - | WP_007830471.1 and WP_080559364.1 | -
Acyl-phosphate:glycerol-3-phosphate acyltransferase (C14:0) | Glycerol 3-phosphate + Tetradecanoyl-phosphate (n-C14:0) -> 1-tetradecanoyl-sn-glycerol 3-phosphate + H+ + Phosphate | cytosol | - | WP_013542746.1 | -
1-tetradecanoyl-sn-glycerol 3-phosphate O-acyltransferase (n-C14:0) | 1-tetradecanoyl-sn-glycerol 3-phosphate + Myristoyl-ACP (n-C14:0ACP) -> Acyl carrier protein + 1,2-ditetradecanoyl-sn-glycerol 3-phosphate | cytosol | 2.3.1.51 | WP_013543577.1 or WP_013543747.1 | -
CDP-diacylglycerol synthetase (n-C14:0) | CTP + H+ + 1,2-ditetradecanoyl-sn-glycerol 3-phosphate -> CDP-1,2-ditetradecanoylglycerol + Diphosphate | cytosol | 2.7.7.41 | WP_013541735.1 or WP_013543649.1 | -
Phosphatidylglycerol synthase (n-C14:0) | CDP-1,2-ditetradecanoylglycerol + Glycerol 3-phosphate -> CMP + H+ + Phosphatidylglycerophosphate (ditetradecanoyl, n-C14:0) | cytosol | - | WP_013540407.1 | -
Phosphatidylglycerol phosphate phosphatase (n-C14:0) | H2O + Phosphatidylglycerophosphate (ditetradecanoyl, n-C14:0) -> Phosphatidylglycerol (ditetradecanoyl, n-C14:0) + Phosphate | cytosol | - | WP_041942749.1 | -
Phosphatidylserine syntase (n-C14:0) | CDP-1,2-ditetradecanoylglycerol + L-Serine -> CMP + H+ + Phosphatidylserine (ditetradecanoyl, n-C14:0) | cytosol | - | - | -
Phosphatidylserine decarboxylase (n-C14:0) | H+ + Phosphatidylserine (ditetradecanoyl, n-C14:0) -> CO2 + Phosphatidylethanolamine (ditetradecanoyl, n-C14:0) | cytosol | - | WP_041942837.1 | -
Phosphatidate phosphatase (n-C14:0) | H2O + 1,2-ditetradecanoyl-sn-glycerol 3-phosphate -> 1,2-Diacyl-sn-glycerol (ditetradecanoyl, n-C14:0) + Phosphate | cytosol | - | - | -
Diacylglycerol kinase (n-C14:0) | 1,2-Diacyl-sn-glycerol (ditetradecanoyl, n-C14:0) + ATP -> ADP + H+ + 1,2-ditetradecanoyl-sn-glycerol 3-phosphate | cytosol | - | WP_013540977.1 | -
Acylphosphatase (C14:0) | H2O + Tetradecanoyl-phosphate (n-C14:0) -> 2 H+ + Phosphate + Tetradecanoate (n-C14:0) | cytosol | - | WP_013543704.1 | -
2-acyl-glycerophospho-ethanolamine acyltransferase (n-C14:0) | 2-Acyl-sn-glycero-3-phosphoethanolamine (n-C14:0) + ATP + Tetradecanoate (n-C14:0) -> AMP + Phosphatidylethanolamine (ditetradecanoyl, n-C14:0) + Diphosphate | cytosol | - | WP_013544142.1 or WP_080559456.1 | -
2-acyl-glycerophospho-glycerol acyltransferase (n-C14:0) | 2-Acyl-sn-glycero-3-phosphoglycerol (n-C14:0) + ATP + Tetradecanoate (n-C14:0) -> AMP + Phosphatidylglycerol (ditetradecanoyl, n-C14:0) + Diphosphate | cytosol | - | WP_013544142.1 or WP_080559456.1 | -
Acyl-(acyl carrier protein):phosphate acyltransferase (C14:1) | H+ + Phosphate + Cis-tetradec-7-enoyl-[acyl-carrier protein] (n-C14:1) -> Acyl carrier protein + Tetradecanoyl-phosphate (n-C14:1) | cytosol | - | WP_007830471.1 and WP_080559364.1 | -
Acyl-phosphate:glycerol-3-phosphate acyltransferase (C14:1) | Glycerol 3-phosphate + Tetradecanoyl-phosphate (n-C14:1) -> 1-tetradec-7-enoyl-sn-glycerol 3-phosphate + H+ + Phosphate | cytosol | - | WP_013542746.1 | -
1-tetradec-7-enoyl-sn-glycerol 3-phosphate O-acyltransferase (n-C14:1) | 1-tetradec-7-enoyl-sn-glycerol 3-phosphate + Cis-tetradec-7-enoyl-[acyl-carrier protein] (n-C14:1) -> Acyl carrier protein + 1,2-ditetradec-7-enoyl-sn-glycerol 3-phosphate | cytosol | 2.3.1.51 | WP_013543577.1 or WP_013543747.1 | -
CDP-diacylglycerol synthetase (n-C14:1) | CTP + H+ + 1,2-ditetradec-7-enoyl-sn-glycerol 3-phosphate -> CDP-1,2-ditetradec-7-enoylglycerol + Diphosphate | cytosol | 2.7.7.41 | WP_013541735.1 or WP_013543649.1 | -
Phosphatidylglycerol synthase (n-C14:1) | CDP-1,2-ditetradec-7-enoylglycerol + Glycerol 3-phosphate -> CMP + H+ + Phosphatidylglycerophosphate (ditetradec-7-enoyl, n-C14:1) | cytosol | - | WP_013540407.1 | -
Phosphatidylglycerol phosphate phosphatase (n-C14:1) | H2O + Phosphatidylglycerophosphate (ditetradec-7-enoyl, n-C14:1) -> Phosphatidylglycerol (ditetradec-7-enoyl, n-C14:1) + Phosphate | cytosol | - | WP_041942749.1 | -
Phosphatidylserine syntase (n-C14:1) | CDP-1,2-ditetradec-7-enoylglycerol + L-Serine -> CMP + H+ + Phosphatidylserine (ditetradec-7-enoyl, n-C14:1) | cytosol | - | - | -
Phosphatidylserine decarboxylase (n-C14:1) | H+ + Phosphatidylserine (ditetradec-7-enoyl, n-C14:1) -> CO2 + Phosphatidylethanolamine (ditetradec-7-enoyl, n-C14:1) | cytosol | - | WP_041942837.1 | -
Phosphatidate phosphatase (n-C14:1) | H2O + 1,2-ditetradec-7-enoyl-sn-glycerol 3-phosphate -> 1,2-Diacyl-sn-glycerol (ditetradec-7-enoyl, n-C14:1) + Phosphate | cytosol | - | - | -
Diacylglycerol kinase (n-C14:1) | 1,2-Diacyl-sn-glycerol (ditetradec-7-enoyl, n-C14:1) + ATP -> ADP + H+ + 1,2-ditetradec-7-enoyl-sn-glycerol 3-phosphate | cytosol | - | WP_013540977.1 | -
Acylphosphatase (C14:1) | H2O + Tetradecanoyl-phosphate (n-C14:1) -> 2 H+ + Phosphate + Tetradecenoate (n-C14:1) | cytosol | - | WP_013543704.1 | -
2-acyl-glycerophospho-ethanolamine acyltransferase (n-C14:1) | 2-Acyl-sn-glycero-3-phosphoethanolamine (n-C14:1) + ATP + Tetradecenoate (n-C14:1) -> AMP + Phosphatidylethanolamine (ditetradec-7-enoyl, n-C14:1) + Diphosphate | cytosol | - | WP_013544142.1 or WP_080559456.1 | -
2-acyl-glycerophospho-glycerol acyltransferase (n-C14:1) | 2-Acyl-sn-glycero-3-phosphoglycerol (n-C14:1) + ATP + Tetradecenoate (n-C14:1) -> AMP + Phosphatidylglycerol (ditetradec-7-enoyl, n-C14:1) + Diphosphate | cytosol | - | WP_013544142.1 or WP_080559456.1 | -
Acyl-(acyl carrier protein):phosphate acyltransferase (C16:0) | H+ + Palmitoyl-ACP (n-C16:0ACP) + Phosphate -> Acyl carrier protein + Hexadecanoyl-phosphate (n-C16:0) | cytosol | - | WP_007830471.1 and WP_080559364.1 | -
Acyl-phosphate:glycerol-3-phosphate acyltransferase (C16:0) | Glycerol 3-phosphate + Hexadecanoyl-phosphate (n-C16:0) -> 1-hexadecanoyl-sn-glycerol 3-phosphate + H+ + Phosphate | cytosol | - | WP_013542746.1 | -
1-hexadecanoyl-sn-glycerol 3-phosphate O-acyltransferase (n-C16:0) | 1-hexadecanoyl-sn-glycerol 3-phosphate + Palmitoyl-ACP (n-C16:0ACP) -> Acyl carrier protein + 1,2-dihexadecanoyl-sn-glycerol 3-phosphate | cytosol | 2.3.1.51 | WP_013543577.1 or WP_013543747.1 | -
CDP-diacylglycerol synthetase (n-C16:0) | CTP + H+ + 1,2-dihexadecanoyl-sn-glycerol 3-phosphate -> CDP-1,2-dihexadecanoylglycerol + Diphosphate | cytosol | 2.7.7.41 | WP_013541735.1 or WP_013543649.1 | -
Phosphatidylglycerol synthase (n-C16:0) | CDP-1,2-dihexadecanoylglycerol + Glycerol 3-phosphate -> CMP + H+ + Phosphatidylglycerophosphate (dihexadecanoyl, n-C16:0) | cytosol | 2.7.8.5 | WP_013540407.1 | -
Phosphatidylglycerol phosphate phosphatase (n-C16:0) | H2O + Phosphatidylglycerophosphate (dihexadecanoyl, n-C16:0) -> Phosphatidylglycerol (dihexadecanoyl, n-C16:0) + Phosphate | cytosol | 3.1.3.27 | WP_041942749.1 | -
Phosphatidylserine syntase (n-C16:0) | CDP-1,2-dihexadecanoylglycerol + L-Serine -> CMP + H+ + Phosphatidylserine (dihexadecanoyl, n-C16:0) | cytosol | 2.7.8.8 | WP_013540986.1 | -
Phosphatidylserine decarboxylase (n-C16:0) | H+ + Phosphatidylserine (dihexadecanoyl, n-C16:0) -> CO2 + Phosphatidylethanolamine (dihexadecanoyl, n-C16:0) | cytosol | 4.1.1.65 | WP_041942837.1 | -
Phosphatidate phosphatase (n-C16:0) | H2O + 1,2-dihexadecanoyl-sn-glycerol 3-phosphate -> 1,2-Diacyl-sn-glycerol (dihexadecanoyl, n-C16:0) + Phosphate | cytosol | 3.1.3.4 | WP_041943343.1 | -
Diacylglycerol kinase (n-C16:0) | 1,2-Diacyl-sn-glycerol (dihexadecanoyl, n-C16:0) + ATP -> ADP + H+ + 1,2-dihexadecanoyl-sn-glycerol 3-phosphate | cytosol | 2.7.1.107 | WP_013540977.1 | -
Acylphosphatase (C16:0) | H2O + Hexadecanoyl-phosphate (n-C16:0) -> 2 H+ + Hexadecanoate (n-C16:0) + Phosphate | cytosol | - | WP_013543704.1 | -
2-acyl-glycerophospho-ethanolamine acyltransferase (n-C16:0) | 2-Acyl-sn-glycero-3-phosphoethanolamine (n-C16:0) + ATP + Hexadecanoate (n-C16:0) -> AMP + Phosphatidylethanolamine (dihexadecanoyl, n-C16:0) + Diphosphate | cytosol | 2.3.1.40 | WP_013544142.1 or WP_080559456.1 | -
2-acyl-glycerophospho-glycerol acyltransferase (n-C16:0) | 2-Acyl-sn-glycero-3-phosphoglycerol (n-C16:0) + ATP + Hexadecanoate (n-C16:0) -> AMP + Phosphatidylglycerol (dihexadecanoyl, n-C16:0) + Diphosphate | cytosol | - | WP_013544142.1 or WP_080559456.1 | -
Acyl-(acyl carrier protein):phosphate acyltransferase (C16:1) | H+ + Cis-hexadec-9-enoyl-[acyl-carrier protein] (n-C16:1) + Phosphate -> Acyl carrier protein + Hexadecanoyl-phosphate (n-C16:1) | cytosol | - | WP_007830471.1 and WP_080559364.1 | -
Acyl-phosphate:glycerol-3-phosphate acyltransferase (C16:1) | Glycerol 3-phosphate + Hexadecanoyl-phosphate (n-C16:1) -> 1-hexadec-9-enoyl-sn-glycerol 3-phosphate + H+ + Phosphate | cytosol | - | WP_013542746.1 | -
1-hexadec-7-enoyl-sn-glycerol 3-phosphate O-acyltransferase (n-C16:1) | 1-hexadec-9-enoyl-sn-glycerol 3-phosphate + Cis-hexadec-9-enoyl-[acyl-carrier protein] (n-C16:1) -> Acyl carrier protein + 1,2-dihexadec-9-enoyl-sn-glycerol 3-phosphate | cytosol | 2.3.1.51 | WP_013543577.1 or WP_013543747.1 | -
CDP-diacylglycerol synthetase (n-C16:1) | CTP + H+ + 1,2-dihexadec-9-enoyl-sn-glycerol 3-phosphate -> CDP-1,2-dihexadec-9-enoylglycerol + Diphosphate | cytosol | 2.7.7.41 | WP_013541735.1 or WP_013543649.1 | -
Phosphatidylglycerol synthase (n-C16:1) | CDP-1,2-dihexadec-9-enoylglycerol + Glycerol 3-phosphate -> CMP + H+ + Phosphatidylglycerophosphate (dihexadec-9-enoyl, n-C16:1) | cytosol | 2.7.8.5 | WP_013540407.1 | -
Phosphatidylglycerol phosphate phosphatase (n-C16:1) | H2O + Phosphatidylglycerophosphate (dihexadec-9-enoyl, n-C16:1) -> Phosphatidylglycerol (dihexadec-9-enoyl, n-C16:1) + Phosphate | cytosol | 3.1.3.27 | WP_041942749.1 | -
Phosphatidylserine syntase (n-C16:1) | CDP-1,2-dihexadec-9-enoylglycerol + L-Serine -> CMP + H+ + Phosphatidylserine (dihexadec-9-enoyl, n-C16:1) | cytosol | 2.7.8.8 | WP_013540986.1 | -
Phosphatidylserine decarboxylase (n-C16:1) | H+ + Phosphatidylserine (dihexadec-9-enoyl, n-C16:1) -> CO2 + Phosphatidylethanolamine (dihexadec-9enoyl, n-C16:1) | cytosol | 4.1.1.65 | WP_041942837.1 | -
Acylphosphatase (C16:1) | H2O + Hexadecanoyl-phosphate (n-C16:1) -> 2 H+ + Hexadecenoate (n-C16:1) + Phosphate | cytosol | - | WP_013543704.1 | -
2-acyl-glycerophospho-ethanolamine acyltransferase (n-C16:1) | 2-Acyl-sn-glycero-3-phosphoethanolamine (n-C16:1) + ATP + Hexadecenoate (n-C16:1) -> AMP + Phosphatidylethanolamine (dihexadec-9enoyl, n-C16:1) + Diphosphate | cytosol | - | WP_013544142.1 or WP_080559456.1 | -
2-acyl-glycerophospho-glycerol acyltransferase (n-C16:1) | 2-Acyl-sn-glycero-3-phosphoglycerol (n-C16:1) + ATP + Hexadecenoate (n-C16:1) -> AMP + Phosphatidylglycerol (dihexadec-9-enoyl, n-C16:1) + Diphosphate | cytosol | - | WP_013544142.1 or WP_080559456.1 | -
Acyl-(acyl carrier protein):phosphate acyltransferase (C18:0) | H+ + Octadecanoyl-ACP (n-C18:0ACP) + Phosphate -> Acyl carrier protein + Octadecanoyl-phosphate (n-C18:0) | cytosol | - | WP_007830471.1 and WP_080559364.1 | -
Acyl-phosphate:glycerol-3-phosphate acyltransferase (C18:0) | Glycerol 3-phosphate + Octadecanoyl-phosphate (n-C18:0) -> 1-octadecanoyl-sn-glycerol 3-phosphate + H+ + Phosphate | cytosol | - | WP_013542746.1 | -
1-octadecanoyl-sn-glycerol 3-phosphate O-acyltransferase (n-C18:0) | 1-octadecanoyl-sn-glycerol 3-phosphate + Octadecanoyl-ACP (n-C18:0ACP) -> Acyl carrier protein + 1,2-dioctadecanoyl-sn-glycerol 3-phosphate | cytosol | 2.3.1.51 | WP_013543577.1 or WP_013543747.1 | -
CDP-diacylglycerol synthetase (n-C18:0) | CTP + H+ + 1,2-dioctadecanoyl-sn-glycerol 3-phosphate -> CDP-1,2-dioctadecanoylglycerol + Diphosphate | cytosol | 2.7.7.41 | WP_013541735.1 or WP_013543649.1 | -
Phosphatidylglycerol synthase (n-C18:0) | CDP-1,2-dioctadecanoylglycerol + Glycerol 3-phosphate -> CMP + H+ + Phosphatidylglycerophosphate (dioctadecanoyl, n-C18:0) | cytosol | 2.7.8.5 | WP_013540407.1 | -
Phosphatidylglycerol phosphate phosphatase (n-C18:0) | H2O + Phosphatidylglycerophosphate (dioctadecanoyl, n-C18:0) -> Phosphatidylglycerol (dioctadecanoyl, n-C18:0) + Phosphate | cytosol | 3.1.3.27 | WP_041942749.1 | -
Phosphatidylserine syntase (n-C18:0) | CDP-1,2-dioctadecanoylglycerol + L-Serine -> CMP + H+ + Phosphatidylserine (dioctadecanoyl, n-C18:0) | cytosol | 2.7.8.8 | WP_013540986.1 | -
Phosphatidylserine decarboxylase (n-C18:0) | H+ + Phosphatidylserine (dioctadecanoyl, n-C18:0) -> CO2 + Phosphatidylethanolamine (dioctadecanoyl, n-C18:0) | cytosol | 4.1.1.65 | WP_041942837.1 | -
Phosphatidate phosphatase (n-C18:0) | H2O + 1,2-dioctadecanoyl-sn-glycerol 3-phosphate -> 1,2-Diacyl-sn-glycerol (dioctadecanoyl, n-C18:0) + Phosphate | cytosol | - | - | -
Diacylglycerol kinase (n-C18:0) | 1,2-Diacyl-sn-glycerol (dioctadecanoyl, n-C18:0) + ATP -> ADP + H+ + 1,2-dioctadecanoyl-sn-glycerol 3-phosphate | cytosol | - | WP_013540977.1 | -
Acylphosphatase (C18:0) | H2O + Octadecanoyl-phosphate (n-C18:0) -> 2 H+ + Octadecanoate (n-C18:0) + Phosphate | cytosol | - | WP_013543704.1 | -
2-acyl-glycerophospho-ethanolamine acyltransferase (n-C18:0) | 2-Acyl-sn-glycero-3-phosphoethanolamine (n-C18:0) + ATP + Octadecanoate (n-C18:0) -> AMP + Phosphatidylethanolamine (dioctadecanoyl, n-C18:0) + Diphosphate | cytosol | 2.3.1.40 | WP_013544142.1 or WP_080559456.1 | -
2-acyl-glycerophospho-glycerol acyltransferase (n-C18:0) | 2-Acyl-sn-glycero-3-phosphoglycerol (n-C18:0) + ATP + Octadecanoate (n-C18:0) -> AMP + Phosphatidylglycerol (dioctadecanoyl, n-C18:0) + Diphosphate | cytosol | - | WP_013544142.1 or WP_080559456.1 | -
Acyl-(acyl carrier protein):phosphate acyltransferase (C18:1) | H+ + Cis-octadec-11-enoyl-[acyl-carrier protein] (n-C18:1) + Phosphate -> Acyl carrier protein + Octadecanoyl-phosphate (n-C18:1) | cytosol | - | WP_007830471.1 and WP_080559364.1 | -
Acyl-phosphate:glycerol-3-phosphate acyltransferase (C18:1) | Glycerol 3-phosphate + Octadecanoyl-phosphate (n-C18:1) -> 1-octadec-11-enoyl-sn-glycerol 3-phosphate + H+ + Phosphate | cytosol | - | WP_013542746.1 | -
1-octadec-7-enoyl-sn-glycerol 3-phosphate O-acyltransferase (n-C18:1) | 1-octadec-11-enoyl-sn-glycerol 3-phosphate + Cis-octadec-11-enoyl-[acyl-carrier protein] (n-C18:1) -> Acyl carrier protein + 1,2-dioctadec-11-enoyl-sn-glycerol 3-phosphate | cytosol | 2.3.1.51 | WP_013543577.1 or WP_013543747.1 | -
CDP-diacylglycerol synthetase (n-C18:1) | CTP + H+ + 1,2-dioctadec-11-enoyl-sn-glycerol 3-phosphate -> CDP-1,2-dioctadec-11-enoylglycerol + Diphosphate | cytosol | 2.7.7.41 | WP_013541735.1 or WP_013543649.1 | -
Phosphatidylglycerol synthase (n-C18:1) | CDP-1,2-dioctadec-11-enoylglycerol + Glycerol 3-phosphate -> CMP + H+ + Phosphatidylglycerophosphate (dioctadec-11-enoyl, n-C18:1) | cytosol | 2.7.8.5 | WP_013540407.1 | -
Phosphatidylglycerol phosphate phosphatase (n-C18:1) | H2O + Phosphatidylglycerophosphate (dioctadec-11-enoyl, n-C18:1) -> Phosphatidylglycerol (dioctadec-11-enoyl, n-C18:1) + Phosphate | cytosol | 3.1.3.27 | WP_041942749.1 | -
Phosphatidylserine syntase (n-C18:1) | CDP-1,2-dioctadec-11-enoylglycerol + L-Serine -> CMP + H+ + Phosphatidylserine (dioctadec-11-enoyl, n-C18:1) | cytosol | 2.7.8.8 | WP_013540986.1 | -
Phosphatidylserine decarboxylase (n-C18:1) | H+ + Phosphatidylserine (dioctadec-11-enoyl, n-C18:1) -> CO2 + Phosphatidylethanolamine (dioctadec-11-enoyl, n-C18:1) | cytosol | 4.1.1.65 | WP_041942837.1 | -
Acylphosphatase (C18:1) | H2O + Octadecanoyl-phosphate (n-C18:1) -> 2 H+ + Octadecenoate (n-C18:1) + Phosphate | cytosol | - | WP_013543704.1 | -
2-acyl-glycerophospho-ethanolamine acyltransferase (n-C18:1) | 2-Acyl-sn-glycero-3-phosphoethanolamine (n-C18:1) + ATP + Octadecenoate (n-C18:1) -> AMP + Phosphatidylethanolamine (dioctadec-11-enoyl, n-C18:1) + Diphosphate | cytosol | - | WP_013544142.1 or WP_080559456.1 | -
2-acyl-glycerophospho-glycerol acyltransferase (n-C18:1) | 2-Acyl-sn-glycero-3-phosphoglycerol (n-C18:1) + ATP + Octadecenoate (n-C18:1) -> AMP + Phosphatidylglycerol (dioctadec-11-enoyl, n-C18:1) + Diphosphate | cytosol | - | WP_013544142.1 or WP_080559456.1 | -
Glycerophosphodiester phosphodiesterase (Glycerophosphocholine) | Sn-Glycero-3-phosphocholine + H2O -> Choline + Glycerol 3-phosphate + H+ | cytosol | 3.1.4.46 | WP_013542623.1 or WP_013543178.1 | -
Glycerol-3-phosphate dehydrogenase (NAD) | Glycerol 3-phosphate + NAD+ <-> Dihydroxyacetone phosphate + H+ + NADH | cytosol | 1.1.1.94 | WP_013542149.1 or WP_013543136.1 | -
Glycerol-3-phosphate dehydrogenase (NADP) | Dihydroxyacetone phosphate + H+ + NADPH -> Glycerol 3-phosphate + NADP+ | cytosol | 1.1.1.94 | WP_013543136.1 | -
Glycerophosphodiester phosphodiesterase (Glycerophosphoserine) | Glycerophosphoserine + H2O -> Glycerol 3-phosphate + H+ + L-Serine | cytosol | 3.1.4.46 | WP_013543178.1 | -
Glycerophosphodiester phosphodiesterase (Glycerophosphoglycerol) | Glycerophosphoglycerol + H2O -> Glycerol + Glycerol 3-phosphate + H+ | cytosol | 3.1.4.46 | WP_013542623.1 or WP_013543178.1 | -
Glycerophosphodiester phosphodiesterase (Glycerophosphoinositol) | Sn-Glycero-3-phospho-1-inositol + H2O -> Glycerol 3-phosphate + H+ + Myo-Inositol | cytosol | 3.1.4.44 | WP_013543178.1 | -
Lysophospholipase L2 (2-acylglycerophosphotidate, n-C12:0) | 2-dodecanoyl-sn-glycerol 3-phosphate + H2O -> Dodecanoate (n-C12:0) + Glycerol 3-phosphate + 2 H+ | cytosol | 3.1.1.5 | - | -
Lysophospholipase L2 (2-acylglycerophosphotidate, n-C14:0) | 2-tetradecanoyl-sn-glycerol 3-phosphate + H2O -> Glycerol 3-phosphate + 2 H+ + Tetradecanoate (n-C14:0) | cytosol | 3.1.1.5 | - | -
Lysophospholipase L2 (2-acylglycerophosphotidate, n-C14:1) | 2-tetradec-7-enoyl-sn-glycerol 3-phosphate + H2O -> Glycerol 3-phosphate + 2 H+ + Tetradecenoate (n-C14:1) | cytosol | 3.1.1.5 | - | -
Lysophospholipase L2 (2-acylglycerophosphotidate, n-C16:0) | 2-hexadecanoyl-sn-glycerol 3-phosphate + H2O -> Glycerol 3-phosphate + 2 H+ + Hexadecanoate (n-C16:0) | cytosol | 3.1.1.5 | - | -
Lysophospholipase L2 (2-acylglycerophosphotidate, n-C16:1) | 2-hexadec-9-enoyl-sn-glycerol 3-phosphate + H2O -> Glycerol 3-phosphate + 2 H+ + Hexadecenoate (n-C16:1) | cytosol | - | - | -
Lysophospholipase L2 (2-acylglycerophosphotidate, n-C18:0) | 2-octadecanoyl-sn-glycerol 3-phosphate + H2O -> Glycerol 3-phosphate + 2 H+ + Octadecanoate (n-C18:0) | cytosol | 3.1.1.5 | - | -